One subsystem of AGORA2 Acinetobacter baumannii ACICU, a genome-scale metabolic model of Acinetobacter baumannii ACICU, version 2.01: 3 reactions and 2 genes.

1. Guanine Phosphoribosyltransferase, EC 2.4.2.22, 2.4.2.7, 2.4.2.8
   Guanine + 5-Phospho-alpha-D-ribose 1-diphosphate → GMP + Diphosphate  (cytosol)
   Genes: ACICU_RS00075

2. Hypoxanthine Phosphoribosyltransferase (Hypoxanthine), EC 2.4.2.8
   Hypoxanthine + 5-Phospho-alpha-D-ribose 1-diphosphate → IMP + Diphosphate  (cytosol)
   Genes: ACICU_RS00075

3. uracil phosphoribosyltransferase, EC 2.4.2.9
   5-Phospho-alpha-D-ribose 1-diphosphate + uracil → Diphosphate + UMP  (cytosol)
   Genes: unknown gene and ACICU_RS03805

Genes: ACICU_RS00075, ACICU_RS03805

Subsystem: Nucleotide salvage pathway